Drug metabolism - cytochrome P450 in Brucella melitensis bv. 1 str. 16M
Subsystem of 224914.11 (emmamglass/ProbioticsAndWomensHealth), a genome-scale metabolic model of Brucella melitensis bv. 1 str. 16M. It holds 4 reactions and 17 genes.
The model file names no subsystems; reactions are grouped by the subsystem or pathway that their identifiers have in BiGG, VMH, KEGG or MetaCyc, so a group may be only a fragment of its pathway.
Gene identifiers with a prefix, such as bme:BMEII0294, appear to be sequence matches in KEGG and can belong to other species.

- Aldophosphamide + GSH <=> 4-Glutathionyl cyclophosphamide + H2O in the cytosol. 4-Glutathionyl Cyclophosphamide Hydrolase (EC 2.5.1.18), encoded by bme:BMEII0294 or bme:BMEII0256 or bmel:DK63_906 or thi:THI_2919 or plul:FOB45_24325 or hoh:Hoch_1299 or cyi:CBM981_1179 or bme:BMEI1023 or bme:BMEI1248 or hsi:BOX17_13615.
- 2-Phenyl-1,3-propanediol monocarbamate + NAD <=> 3-Carbamoyl-2-phenylpropionaldehyde + NADH + H+ in the cytosol. 2-phenyl-1,3-propanediol monocarbamate:NAD+ oxidoreductase (EC 1.1.1.1), encoded by bme:BMEI0925 or bmel:DK63_1739 or atu:Atu1595 or bme:BMEI1819 or bme:BMEII0553 or bme:BMEI1114 or bme:BMEII0867.
- 4-Hydroxy-5-phenyltetrahydro-1,3-oxazin-2-one + NAD => 5-Phenyl-1,3-oxazinane-2,4-dione + NADH + H+ in the cytosol. 4-hydroxy-5-phenyltetrahydro-1,3-oxazin-2-one:NAD+ oxidoreductase (EC 1.1.1.1), encoded by bme:BMEI0925 or bmel:DK63_1739 or atu:Atu1595 or bme:BMEI1819 or bme:BMEII0553 or bme:BMEI1114 or bme:BMEII0867.
- NADH + H+ + Aldophosphamide <=> Alcophosphamide + NAD in the cytosol. alcophosphamide:NAD+ oxidoreductase (EC 1.1.1.1), encoded by bme:BMEI0925 or bmel:DK63_1739 or atu:Atu1595 or bme:BMEI1819 or bme:BMEII0553 or bme:BMEI1114 or bme:BMEII0867.